filtered-Reactions.tbl (DriesClose/Validation-PaRMMoSaHN): L-cysteine biosynthesis I
Organism: an organism or community that the file does not name
5 reactions and 7 genes.

1. O3-acetyl-L-serine:hydrogen-sulfide 2-amino-2-carboxyethyltransferase, EC 2.5.1.47
   H2S + O-Acetyl-L-serine => Acetate + L-Cysteine  (cytosol)
   Genes: BCPNCO_04920 or BCPNCO_11455
   KEGG R00897; MetaNetX MNXR97007

2. O3-Acetyl-L-serine acetate-lyase (adding hydrogen sulfide), EC 2.5.1.47
   O-Acetyl-L-serine + H2S2O3 <=> H+ + Acetate + S-sulfocysteine  (cytosol)
   Genes: BCPNCO_04920 or BCPNCO_11455
   KEGG R03132; MetaNetX MNXR95415

3. cysteine synthase (Selenide), EC 2.5.1.47
   O-Acetyl-L-serine + Selenide <=> H+ + Acetate + L-Selenocysteine  (cytosol)
   Genes: BCPNCO_04920 or BCPNCO_11455
   KEGG R03601; MetaNetX MNXR95414

4. O3-Acetyl-L-serine acetate-lyase (adding hydrogen sulfide), EC 2.5.1.47
   O-Acetyl-L-serine + Selenide => H+ + Acetate + Selenocysteine  (cytosol)
   Genes: BCPNCO_04920 or BCPNCO_11455
   KEGG R03601; MetaNetX MNXR95414

5. O3-acetyl-L-serine:thiosulfate 2-amino-2-carboxyethyltransferase (reducing, L-cysteine-forming), EC 2.5.1.49
   O-Acetyl-L-serine + H2S2O3 + trdrd => H+ + Acetate + L-Cysteine + Sulfite + trdox  (cytosol)
   Genes: BCPNCO_00570 or BCPNCO_02180 or BCPNCO_02185 or BCPNCO_04915 or BCPNCO_04920 or BCPNCO_11455 or BCPNCO_14250
   KEGG R04859; MetaNetX MNXR95636

Genes: BCPNCO_04920, BCPNCO_11455, BCPNCO_00570, BCPNCO_02180, BCPNCO_02185, BCPNCO_04915, BCPNCO_14250